CA1 (SystemsBioinformatics/pub-data): Transport, Outer Membrane Porin
Organism: an organism or community that the file does not name
57 reactions and 1 gene.
The model file names no subsystems; reactions are grouped by the subsystem or pathway that their identifiers have in BiGG, VMH, KEGG or MetaCyc, so a group may be only a fragment of its pathway.

1. 5-Dehydro-D-gluconate transport via diffusion (extracellular to periplasm) (R_5DGLCNtex)
   5-Dehydro-D-gluconate [extracellular space] <=> 5-Dehydro-D-gluconate [periplasm]
   Note: MetaNetX (MNX) Equation: MNXR54925

2. Acetoacetate transport via diffusion (extracellular to periplasm) (R_ACACtex)
   Acetoacetate [extracellular space] <=> Acetoacetate [periplasm]
   Note: MetaNetX (MNX) Equation: MNXR352
BioCyc: META:TRANS-RXN0-281

3. N-Acetyl-D-glucosamine transport via diffusion (extracellular to periplasm) (R_ACGAtex)
   N-Acetyl-D-glucosamine [extracellular space] <=> N-Acetyl-D-glucosamine [periplasm]
   Note: MetaNetX (MNX) Equation: MNXR379

4. Cisaconitat transport via diffusion extracellular to periplasm (R_ACONCtex)
   Cis-Aconitate [extracellular space] <=> Cis-Aconitate [periplasm]
   Note: MetaNetX (MNX) Equation: MNXR439

5. Adenine transport via diffusion (extracellular to periplasm) (R_ADEtex)
   Adenine [extracellular space] <=> Adenine [periplasm]
   Note: MetaNetX (MNX) Equation: MNXR474
BioCyc: META:TRANS-RXN0-577

6. Alpha-ketoglutarate transport via diffusion (extracellular to periplasm) (R_AKGtex)
   2-Oxoglutarate [extracellular space] <=> 2-Oxoglutarate [periplasm]
   Note: MetaNetX (MNX) Equation: MNXR601

7. L-alanine transport via diffusion (extracellular to periplasm) (R_ALAtex)
   L-Alanine [extracellular space] <=> L-Alanine [periplasm]
   Note: MetaNetX (MNX) Equation: MNXR639
BioCyc: META:TRANS-RXN0-469

8. L-aspartate transport via diffusion (extracellular to periplasm) (R_ASPtex)
   L-Aspartate [extracellular space] <=> L-Aspartate [periplasm]
   Note: MetaNetX (MNX) Equation: MNXR877
BioCyc: META:TRANS-RXN0-554

9. Butanesulfonate transport via diffusion (extracellular to periplasm) (R_BUTSO3tex)
   Butanesulfonate [extracellular space] <=> Butanesulfonate [periplasm]
   Note: MetaNetX (MNX) Equation: MNXR55117

10. Butyrate transport via diffusion (extracellular to periplasm) (R_BUTtex)
   Butyrate (n-C4:0) [extracellular space] <=> Butyrate (n-C4:0) [periplasm]
   Note: MetaNetX (MNX) Equation: MNXR984

11. Choline transport via diffusion (extracellular to periplasm) (R_CHLtex)
   Choline [extracellular space] <=> Choline [periplasm]
   Note: MetaNetX (MNX) Equation: MNXR1147

12. Chloride (Cl-1) transport via diffusion (extracellular to periplasm) (R_CLtex)
   Chloride [extracellular space] <=> Chloride [periplasm]
   Note: MetaNetX (MNX) Equation: MNXR1218
BioCyc: META:TRANS-RXN-139

13. Chloramphenicol transport via diffusion (extracellular to periplasm) (R_CMtex)
   Chloramphenicol [extracellular space] <=> Chloramphenicol [periplasm]
   Note: MetaNetX (MNX) Equation: MNXR82013

14. L-carnitine transport via diffusion (extracellular to periplasm) (R_CRNtex)
   L-Carnitine [extracellular space] <=> L-Carnitine [periplasm]
   Note: MetaNetX (MNX) Equation: MNXR68590

15. Cyanate transport via diffusion (extracellular to periplasm) (R_CYNTtex)
   Cyanate [extracellular space] <=> Cyanate [periplasm]
   Note: MetaNetX (MNX) Equation: MNXR1330
BioCyc: META:TRANS-RXN-14

16. Decanoate transport via diffusion (extracellular to periplasm) (R_DCAtex)
   Decanoate (n-C10:0) [extracellular space] <=> Decanoate (n-C10:0) [periplasm]
   Note: MetaNetX (MNX) Equation: MNXR1456

17. Doxorubicin transport via diffusion (extracellular to periplasm) (R_DOXRBCNtex)
   Doxorubicin [extracellular space] <=> Doxorubicin [periplasm]
   Note: MetaNetX (MNX) Equation: MNXR82388

18. Formamide transport via diffusion extracellular to periplasm (R_FOAMtex)
   Formamide [extracellular space] <=> Formamide [periplasm]
   Note: MetaNetX (MNX) Equation: MNXR30134

19. Fusidic acid transport via diffusion (extracellular to periplasm) (R_FUSAtex)
   Fusidic acid [extracellular space] <=> Fusidic acid [periplasm]
   Note: MetaNetX (MNX) Equation: MNXR82537

20. Glycero-3-phosphocholine transport via diffusion (extracellular to periplasm) (R_G3PCtex)
   Sn-Glycero-3-phosphocholine [extracellular space] <=> Sn-Glycero-3-phosphocholine [periplasm]
   Note: MetaNetX (MNX) Equation: MNXR2436

21. Glycero-3-phosphoethanolamine transport via diffusion (extracellular to periplasm) (R_G3PEtex)
   Sn-Glycero-3-phosphoethanolamine [extracellular space] <=> Sn-Glycero-3-phosphoethanolamine [periplasm]
   Note: MetaNetX (MNX) Equation: MNXR2445

22. Glycero-3-phospho-1-inositol transport via diffusion (extracellular to periplasm) (R_G3PItex)
   Sn-Glycero-3-phospho-1-inositol [extracellular space] <=> Sn-Glycero-3-phospho-1-inositol [periplasm]
   Note: MetaNetX (MNX) Equation: MNXR2449

23. Glycerophosphserine transport via diffusion (extracellular to periplasm) (R_G3PStex)
   Glycerophosphoserine [extracellular space] <=> Glycerophosphoserine [periplasm]
   Note: MetaNetX (MNX) Equation: MNXR82538

24. D-galacturonate transport via diffusion (extracellular to periplasm) (R_GALURtex)
   D-Galacturonate [extracellular space] <=> D-Galacturonate [periplasm]
   Note: MetaNetX (MNX) Equation: MNXR55545

25. D-glucuronat transport via diffusion (extracellular to periplasm) (R_GLCURtex)
   D-Glucuronate [extracellular space] <=> D-Glucuronate [periplasm]
   Note: MetaNetX (MNX) Equation: MNXR2685

26. L-glutamine transport via diffusion (extracellular to periplasm) (R_GLNtex)
   L-Glutamine [extracellular space] <=> L-Glutamine [periplasm]
   Note: MetaNetX (MNX) Equation: MNXR2708
BioCyc: META:TRANS-RXN-233

27. Glycerol-2-phosphate transport via diffusion (extracellular to periplasm) (R_GLYC2Ptex)
   Glycerol 2-phosphate [extracellular space] <=> Glycerol 2-phosphate [periplasm]
   Note: MetaNetX (MNX) Equation: MNXR2749

28. Glycine transport via diffusion (extracellular to periplasm) (R_GLYtex)
   Glycine [extracellular space] <=> Glycine [periplasm]
   Note: MetaNetX (MNX) Equation: MNXR2782
BioCyc: META:TRANS-RXN0-537

29. H2O transport via diffusion (extracellular to periplasm) (R_H2Otex)
   H2O [extracellular space] <=> H2O [periplasm]
   Genes: BP0943 (can also be spontaneous)
   Note: MetaNetX (MNX) Equation: MNXR2865
BioCyc: META:TRANS-RXN0-547;META:TRANS-RXN-145

30. L-histidine transport via diffusion (extracellular to periplasm) (R_HIStex)
   L-Histidine [extracellular space] <=> L-Histidine [periplasm]
   Note: MetaNetX (MNX) Equation: MNXR2975

31. L-isoleucine transport via diffusion (extracellular to periplasm) (R_ILEtex)
   L-Isoleucine [extracellular space] <=> L-Isoleucine [periplasm]
   Note: MetaNetX (MNX) Equation: MNXR3097

32. Lactose transport via diffusion (extracellular to periplasm) (R_LCTStex)
   Lactose [extracellular space] <=> Lactose [periplasm]
   Note: MetaNetX (MNX) Equation: MNXR3209

33. L-leucine transport via diffusion (extracellular to periplasm) (R_LEUtex)
   L-Leucine [extracellular space] <=> L-Leucine [periplasm]
   Note: MetaNetX (MNX) Equation: MNXR3225
BioCyc: META:RXN66-447

34. Malate transport via diffusion (extracellular to periplasm) (R_MALtex)
   L-Malate [extracellular space] <=> L-Malate [periplasm]
   Note: MetaNetX (MNX) Equation: MNXR3410
BioCyc: META:TRANS-RXN-224;META:TRANS-RXN-225

35. L-methionine transport via diffusion (extracellular to periplasm) (R_METtex)
   L-Methionine [extracellular space] <=> L-Methionine [periplasm]
   Note: MetaNetX (MNX) Equation: MNXR3506

36. Magnesium (Mg+2) transport via diffusion (extracellular to periplasm) (R_MG2tex)
   Magnesium [extracellular space] <=> Magnesium [periplasm]
   Note: MetaNetX (MNX) Equation: MNXR3516
BioCyc: META:TRANS-RXN-141

37. Minocycline transport via diffusion (extracellular to periplasm) (R_MINCYCtex)
   Minocycline [extracellular space] <=> Minocycline [periplasm]
   Note: MetaNetX (MNX) Equation: MNXR82588

38. Molybdate transport via diffusion (extracellular to periplasm) (R_MOBDtex)
   Molybdate [extracellular space] <=> Molybdate [periplasm]
   Note: MetaNetX (MNX) Equation: MNXR3624

39. Nitrious oxide transport via diffusion (extracellular to periplasm) (R_N2Otex)
   Nitrous oxide [extracellular space] <=> Nitrous oxide [periplasm]
   Note: MetaNetX (MNX) Equation: MNXR3685

40. Ammonia transport via diffusion (extracellular to periplasm) (R_NH4tex)
   Ammonium [extracellular space] <=> Ammonium [periplasm]
   Genes: none (spontaneous)
   Note: MetaNetX (MNX) Equation: MNXR82602

41. Octanoate transport via diffusion (extracellular to periplasm) (R_OCTAtex)
   Octanoate (n-C8:0) [extracellular space] <=> Octanoate (n-C8:0) [periplasm]
   Note: MetaNetX (MNX) Equation: MNXR1983
BioCyc: META:TRANS-RXN0-272

42. Ornithine transport via diffusion (extracellular to periplasm) (R_ORNtex)
   Ornithine [extracellular space] <=> Ornithine [periplasm]
   Note: MetaNetX (MNX) Equation: MNXR32053
BioCyc: META:TRANS-RXN-230

43. Phenethylacetaldehyde transport via diffusion (extracellular to periplasm) (R_PACALDtex)
   Phenylacetaldehyde [extracellular space] <=> Phenylacetaldehyde [periplasm]
   Note: MetaNetX (MNX) Equation: MNXR4072
BioCyc: META:TRANS-RXN0-284

44. Propionate transport via diffusion (R_PPAtex)
   Propionate (n-C3:0) [extracellular space] <=> Propionate (n-C3:0) [periplasm]
   Note: MetaNetX (MNX) Equation: MNXR4378
BioCyc: META:TRANS-RXN0-505

45. L-Prolinylglycine transport via diffusion (extracellular to periplasm) (R_PROGLYtex)
   L-Prolinylglycine [extracellular space] <=> L-Prolinylglycine [periplasm]
   Note: MetaNetX (MNX) Equation: MNXR69792

46. Putrescine transport via diffusion (extracellular to periplasm) (R_PTRCtex)
   Putrescine [extracellular space] <=> Putrescine [periplasm]
   Note: MetaNetX (MNX) Equation: MNXR4521

47. L-serine transport via diffusion (extracellular to periplasm) (R_SERtex)
   L-Serine [extracellular space] <=> L-Serine [periplasm]
   Note: MetaNetX (MNX) Equation: MNXR4825

48. Shikimate transport via diffusion (extracellular to periplasm) (R_SKMtex)
   Shikimate [extracellular space] <=> Shikimate [periplasm]
   Note: MetaNetX (MNX) Equation: MNXR4853

49. Sulfite transport via diffusion (extracellular to periplasm) (R_SO3tex)
   Sulfite [extracellular space] <=> Sulfite [periplasm]
   Note: MetaNetX (MNX) Equation: MNXR69908

50. Sulfate transport via diffusion (extracellular to periplasm) (R_SO4tex)
   Sulfate [extracellular space] <=> Sulfate [periplasm]
   Note: MetaNetX (MNX) Equation: MNXR4873

51. Tetrathionate transport via diffusion extracellular to periplasm (R_TETtex)
   Tetrathionate [extracellular space] <=> Tetrathionate [periplasm]
   Note: MetaNetX (MNX) Equation: MNXR82644

52. L-threonine transport via diffusion (extracellular to periplasm) (R_THRtex)
   L-Threonine [extracellular space] <=> L-Threonine [periplasm]
   Note: MetaNetX (MNX) Equation: MNXR5069

53. Trehalose transport via diffusion (extracellular to periplasm) (R_TREtex)
   Trehalose [extracellular space] <=> Trehalose [periplasm]
   Note: MetaNetX (MNX) Equation: MNXR5128

54. Tetracycline transport via diffusion (extracellular to periplasm) (R_TTRCYCtex)
   Tetracycline [extracellular space] <=> Tetracycline [periplasm]
   Note: MetaNetX (MNX) Equation: MNXR82649

55. Uracil transport via diffusion (extracellular to periplasm) (R_URAtex)
   Uracil [extracellular space] <=> Uracil [periplasm]
   Note: MetaNetX (MNX) Equation: MNXR5293
BioCyc: META:TRANS-RXN0-560

56. L-valine transport via diffusion (extracellular to periplasm) (R_VALtex)
   L-Valine [extracellular space] <=> L-Valine [periplasm]
   Note: MetaNetX (MNX) Equation: MNXR5325
BioCyc: META:TRANS-RXN0-269

57. L-xylulose transport via diffusion (extracellular to periplasm) (R_XYLUtex)
   L-Xylulose [extracellular space] <=> L-Xylulose [periplasm]
   Note: MetaNetX (MNX) Equation: MNXR70079